One subsystem of Lactobacillus rhamnosus strain Lr073 (Tjmoutinho/Lactobacillus), a genome-scale metabolic model of Lacticaseibacillus rhamnosus: 8 reactions and 10 genes.
The model file names no subsystems; reactions are grouped by the subsystem or pathway that their identifiers have in BiGG, VMH, KEGG or MetaCyc, so a group may be only a fragment of its pathway.

reaction | equation | compartment | EC | gene rule | PMID
(R)-Glycerate:NAD+ oxidoreductase | NAD + Glycerate <=> NADH + H+ + Tartronate semialdehyde | cytosol | 1.1.1.60 | 47715__SBML_DOT[SBML_DOT__peg_._3046 or 47715__SBML_DOT[SBML_DOT__peg_._3046 | -
(R)-Glycerate:NADP+ oxidoreductase | NADP + Glycerate <=> NADPH + H+ + Tartronate semialdehyde | cytosol | 1.1.1.60 | 47715__SBML_DOT[SBML_DOT__peg_._3046 or 47715__SBML_DOT[SBML_DOT__peg_._3046 | -
glycine synthase | NAD + Glycine + Tetrahydrofolate <=> NADH + CO2 + NH3 + 5-10-Methylenetetrahydrofolate | cytosol | 1.4.4.2, 1.8.1.4, 2.1.2.10 | 47715__SBML_DOT[SBML_DOT__peg_._250 | -
4-hydroxy-2-oxoglutarate glyoxylate-lyase (pyruvate-forming) | 4-Hydroxy-2-oxoglutarate <=> Pyruvate + Glyoxalate | cytosol | 4.1.3.16, 4.1.3.42 | ((47715__SBML_DOT[SBML_DOT__peg_._2801 or 47715__SBML_DOT[SBML_DOT__peg_._2809 or 47715__SBML_DOT[SBML_DOT__peg_._3454 or 47715__SBML_DOT[SBML_DOT__peg_._3455) and (47715__SBML_DOT[SBML_DOT__peg_._2809 or 47715__SBML_DOT[SBML_DOT__peg_._3454)) or (47715__SBML_DOT[SBML_DOT__peg_._2809 or 47715__SBML_DOT[SBML_DOT__peg_._3454) | -
Glycolate:NADP+ oxidoreductase | NADP + Glycolate <=> NADPH + Glyoxalate + H+ | cytosol | 1.1.1.26, 1.1.1.79 | 47715__SBML_DOT[SBML_DOT__peg_._2341 and 47715__SBML_DOT[SBML_DOT__peg_._2341 | -
Glycolate:NAD+ oxidoreductase | NAD + Glycolate <=> NADH + Glyoxalate + H+ | cytosol | 1.1.1.26, 1.1.1.29, 1.1.99.14 | (47715__SBML_DOT[SBML_DOT__peg_._2341 and 47715__SBML_DOT[SBML_DOT__peg_._2341) or 47715__SBML_DOT[SBML_DOT__peg_._2341 | -
2-Phosphoglycolate phosphohydrolase | H2O + 2-Phosphoglycolate => Phosphate + Glycolate | cytosol | 3.1.3.18 | 47715__SBML_DOT[SBML_DOT__peg_._1949 | -
hydroxypyruvate carboxy-lyase (glycolaldehyde-forming) | H+ + Hydroxypyruvate <=> CO2 + Glycolaldehyde | cytosol | 4.1.1.40 | 47715__SBML_DOT[SBML_DOT__peg_._3010 or 47715__SBML_DOT[SBML_DOT__peg_._3011 | -

Genes: 47715__SBML_DOT[SBML_DOT__peg_._3046, 47715__SBML_DOT[SBML_DOT__peg_._2341, 47715__SBML_DOT[SBML_DOT__peg_._250, 47715__SBML_DOT[SBML_DOT__peg_._2801, 47715__SBML_DOT[SBML_DOT__peg_._2809, 47715__SBML_DOT[SBML_DOT__peg_._3454, 47715__SBML_DOT[SBML_DOT__peg_._3455, 47715__SBML_DOT[SBML_DOT__peg_._1949, 47715__SBML_DOT[SBML_DOT__peg_._3010, 47715__SBML_DOT[SBML_DOT__peg_._3011

Subsystem: Glyoxylate and dicarboxylate metabolism